One subsystem of OptFlux repository model iAF692, a genome-scale metabolic model of an organism that the file does not name: 8 reactions.
The model file names no subsystems; reactions are grouped by the subsystem or pathway that their identifiers have in BiGG, VMH, KEGG or MetaCyc, so a group may be only a fragment of its pathway.

reaction | equation | compartment | EC | gene rule | PMID
sirohydrochlorin cobaltochelatase | Co2+ + dihydrosirohydrochlorin → cobalt-precorrin 2 + 3 H+ | cytosol | 4.99.1.3 | - | -
precorrin-4 C11-methyltransferase | S-Adenosyl-L-methionine + cobalt-precorrin 4 → S-Adenosyl-L-homocysteine + cobalt-precorrin 5 + H+ | cytosol | 2.1.1.133 | - | -
precorrin-5 C1-methyltransferase | S-Adenosyl-L-methionine + cobalt-precorrin 5 + H2O → Acetaldehyde + S-Adenosyl-L-homocysteine + cobalt-precorrin 6 + H+ | cytosol | 2.1.1.- | - | -
adenosylcobinamide-phosphate synthase | adenosyl-cobyric acid + D-1-Aminopropan-2-ol O-phosphate + ATP → Adenosyl cobinamide phosphate + ADP + H+ + Phosphate | cytosol | 6.3.1.10 | - | -
precorrin-6Y C5 15-methyltransferase decarboxylating | 2 S-Adenosyl-L-methionine + cobalt-dihydro-precorrin 6 → 2 S-Adenosyl-L-homocysteine + CO2 + cobalt-precorrin 8 + H+ | cytosol | 2.1.1.132 | - | -
precorrin-8X methylmutase | cobalt-precorrin 8 ⇌ Cobyrinate | cytosol | 5.4.99.60 | - | -
Cob II yrinate a c-diamide synthase glutamine-hydrolysing | 2 ATP + Cobyrinate + 2 L-Glutamine + H2O → 2 ADP + Cob II yrinate a c diamide + 2 L-Glutamate + H+ + Diphosphate | cytosol | - | - | -
cob II yrinic acid a c-diamide reductase | 2 Cob II yrinate a c diamide + Nicotinamide adenine dinucleotide - reduced → 2 Cob I yrinate a c diamide + H+ + Nicotinamide adenine dinucleotide | cytosol | - | - | -

Subsystem: Vitamins and Cofactor Biosynthesis